Central Metabolism in an organism or community that the file does not name
Subsystem of SRR9206390.asm1 (Gibbons-Lab/2021_microbiome_course_data), a genome-scale metabolic model of an organism or community that the file does not name. It holds 7 reactions and 7 genes.
The model file names no subsystems; reactions are grouped by the subsystem or pathway that their identifiers have in BiGG, VMH, KEGG or MetaCyc, so a group may be only a fragment of its pathway.

- 3-Hydroxypropanal + H+ + NADH <=> 1,3-Propanediol + NAD+ in the cytosol. 1,3-propanediol dehydrogenase (EC 1.1.1.202), encoded by k141_25_21.
- Butanoyl-CoA <=> Isobutyryl-CoA in the cytosol. Isobutyryl-CoA mutase (EC 5.4.99.13), encoded by k141_23_87.
- Myo-Inositol + NAD+ => 2-Inosose + H+ + NADH in the cytosol. Inositol 2-dehydrogenase (EC 1.1.1.18), no gene assigned.
- Acetoacetate + Succinyl-CoA <=> Acetoacetyl-CoA + Succinate in the cytosol. 3-oxoacid CoA-transferase (Succinyl-CoA: acetoacetate) (EC 2.8.3.5), encoded by k141_62_80.
- 2 H+ [periplasm] + Menaquinone 8 [cytosol] + Succinate [cytosol] => Fumarate [cytosol] + 2 H+ [cytosol] + Menaquinol 8 [cytosol]. Fumarate reductase / succinate dehydrogenase (irreversible) (periplasmic, membrane potential dissipating), encoded by k141_62_16 and k141_62_17 and k141_62_18.
- ATP + Phosphate + Pyruvate => AMP + H+ + Phosphoenolpyruvate + Diphosphate in the cytosol. Pyruvate,phosphate dikinase. (EC 2.7.9.1), encoded by k141_20_34.
- Vinylacetyl-CoA <=> Crotonoyl-CoA in the cytosol. Vinylacetyl-CoA Delta-isomerase (EC 5.3.3.3), no gene assigned.